Fructose and mannose metabolism in Lacticaseibacillus paracasei subsp. paracasei Lpp49
Subsystem of Lactobacillus paracasei subsp. paracasei Lpp49 (Tjmoutinho/Lactobacillus), a genome-scale metabolic model of Lacticaseibacillus paracasei subsp. paracasei Lpp49. It holds 8 reactions and 13 genes.
The model file names no subsystems; reactions are grouped by the subsystem or pathway that their identifiers have in BiGG, VMH, KEGG or MetaCyc, so a group may be only a fragment of its pathway.

- NADPH + H+ + L-Sorbose 1P ⇌ NADP + Sorbitol 6-phosphate in the cytosol. rxn02313 (EC 1.1.1.-), encoded by 1256213_._3_._peg_._1103.
- NAD + Sorbitol 6-phosphate ⇌ NADH + H+ + D-fructose-6-phosphate in the cytosol. D-sorbitol-6-phosphate:NAD 2-oxidoreductase (EC 1.1.1.140), encoded by 1256213_._3_._peg_._1092 or 1256213_._3_._peg_._1092.
- ATP + L-Fucose ⇌ ADP + H+ + L-Fucose 1-phosphate in the cytosol. ATP:6-deoxy-L-galactose 1-phosphotransferase (EC 2.7.1.52), encoded by 1256213_._3_._peg_._1719.
- ATP + D-Fructose ⇌ ADP + H+ + D-fructose-1-phosphate in the cytosol. ATP:D-fructose 1-phosphotransferase (EC 2.7.1.3), encoded by 1256213_._3_._peg_._1981.
- ATP + D-fructose-1-phosphate ⇌ ADP + H+ + D-fructose-1,6-bisphosphate in the cytosol. ATP:D-fructose-1-phosphate 6-phosphotransferase (EC 2.7.1.56), encoded by ((1256213_._3_._peg_._1663 or 1256213_._3_._peg_._2027) and 1256213_._3_._peg_._1719) or (1256213_._3_._peg_._2014 or 1256213_._3_._peg_._2824).
- D-fructose-1-phosphate ⇌ Glycerone-phosphate + D-Glyceraldehyde in the cytosol. D-Fructose 1-phosphate D-glyceraldehyde-3-phosphate-lyase (EC 4.1.2.13), encoded by 1256213_._3_._peg_._1256 or 1256213_._3_._peg_._685.
- L-Rhamnulose 1-phosphate ⇌ Glycerone-phosphate + L-Lactaldehyde in the cytosol. L-Rhamnulose-1-phosphate lactaldehyde-lyase (EC 4.1.2.19), encoded by 1256213_._3_._peg_._1324 or 1256213_._3_._peg_._5.
- D-mannose-6-phosphate ⇌ D-Mannose1-phosphate in the cytosol. D-Mannose 6-phosphate 1,6-phosphomutase (EC 5.4.2.8), encoded by 1256213_._3_._peg_._259.